ec042 (PaulineGHG/aucomana): pyruvate fermentation to acetoin III
Organism: an organism or community that the file does not name
3 reactions and 1 gene.

- pyruvate + H+ => acetaldehyde + CO2 in the cytosol. Pyruvate carboxy-lyase, encoded by EC042_0963.
- pyruvate + acetaldehyde + H+ => acetoin + CO2 in the cytosol. pyruvate decarboxylase (acetoin-forming), encoded by EC042_0963.
- 2 acetaldehyde => acetoin in the cytosol. Acetaldehyde condensation, encoded by EC042_0963.